One subsystem of Limosilactobacillus reuteri KUB-AC5 GSMM (r-kasidit/synbio-tutorial), a genome-scale metabolic model of Limosilactobacillus reuteri: 20 reactions and 18 genes.

reaction | equation | compartment | EC | gene rule | PMID
methylthioadenosine nucleosidase | 5-Methylthioadenosine + H2O -> 5-Methylthio-D-ribose + Adenine | cytosol | 3.2.2.16, 3.2.2.9 | AC5u0009GL001346 | -
Acetyl-CoA:L-homoserine O-acetyltransferase | Acetyl-CoA + L-Homoserine <-> O-Acetyl-L-homoserine + Coenzyme A | cytosol | 2.3.1.31, 2.3.1.46 | AC5u0009GL002042 | -
O-Acetyl-L-homoserine acetate-lyase (adding methanethiol) | O-Acetyl-L-homoserine + Hydrogen sulfide <-> Acetate + H+ + L-Homocysteine | cytosol | 2.5.1.49 | AC5u0009GL000439 | -
5-methyltetrahydropteroyltriglutamate-homocysteine S-methyltransferase | 5-Methyltetrahydropteroyltri-L-glutamate + L-Homocysteine -> L-Methionine + Tetrahydropteroyltri-L-glutamate | cytosol | 2.1.1.14 | AC5u0009GL000437 | -
methionine adenosyltransferase | ATP + H2O + L-Methionine -> S-Adenosyl-L-methionine + Phosphate + Diphosphate | cytosol | 2.5.1.6 | AC5u0009GL001046 | -
homocysteine S-methyltransferase | S-Adenosyl-L-methionine + L-Homocysteine -> S-Adenosyl-L-homocysteine + H+ + L-Methionine | cytosol | 2.1.1.-, 2.1.1.10 | - | -
adenosylhomocysteine nucleosidase | S-Adenosyl-L-homocysteine + H2O -> Adenine + S-Ribosyl-L-homocysteine | cytosol | 3.2.2.9 | AC5u0009GL001346 | -
ribosylhomocysteinase | H2O + S-Ribosyl-L-homocysteine -> L-Homocysteine + D-Ribose | cytosol | 4.4.1.21 | AC5u0009GL001392 | -
Methionine g lyase | H2O + L-Methionine -> 2-Oxobutanoate + Ammonium + Methanethiol | cytosol | 4.4.1.11 | AC5u0009GL000726 | -
formylmethionine deformylase | N-Formyl-L-methionine + H2O -> Formate + L-Methionine | cytosol | 3.5.1.31, 3.5.1.88 | AC5u0009GL000080 or AC5u0009GL001373 | -
Homoserine O-succinyltransferase | L-Homoserine + Succinyl-CoA -> Coenzyme A + O-Succinyl-L-homoserine | cytosol | 2.3.1.46 | AC5u0009GL002042 | -
O-succinylhomoserine lyase (L-cysteine) | L-Cysteine + O-Succinyl-L-homoserine -> L-Cystathionine + H+ + Succinate | cytosol | 2.5.1.48 | AC5u0009GL000726 | -
cystathionine g-lyase | L-Cystathionine + H2O -> 2-Oxobutanoate + L-Cysteine + Ammonium | cytosol | 4.4.1.1 | AC5u0009GL000726 | -
aspartate transaminase | 2-Oxoglutarate + L-Cysteine <-> L-Glutamate + Mercaptopyruvate | cytosol | 2.6.1.1 | AC5u0009GL000780 | -
glutamate-cysteine ligase | ATP + L-Cysteine + L-Glutamate -> ADP + gamma-L-Glutamyl-L-cysteine + H+ + Phosphate | cytosol | 6.3.2.2 | AC5u0009GL000401 or AC5u0009GL001171 | -
O-phospho-L-serine:hydrogen-sulfide 2-amino-2-carboxyethyltransferase | Hydrogen sulfide + O-Phospho-L-serine <-> L-Cysteine + Phosphate | cytosol | 2.5.1.47, 2.5.1.65 | AC5u0009GL001444 or AC5u0009GL002043 | -
Cysteine Desulfhydrase | L-Cysteine + H2O -> Hydrogen sulfide + Ammonium + Pyruvate | cytosol | 4.4.1.1, 4.4.1.28, 4.4.1.8 | AC5u0009GL000726 | -
cysteine synthase | O-Acetyl-L-serine + Hydrogen sulfide -> Acetate + L-Cysteine + H+ | cytosol | 2.5.1.47, 2.5.1.65 | AC5u0009GL001444 or AC5u0009GL002043 | -
L-methionine-S-oxide reductase | Reduced thioredoxin + L-Methionine Sulfoxide -> H2O + L-Methionine + Oxidized thioredoxin | cytosol | 1.8.4.14, 1.8.4.13, 1.8.4.11 | (AC5u0009GL000248 and AC5u0009GL001491) or (AC5u0009GL001491 and AC5u0009GL000051) or (AC5u0009GL001491 and AC5u0009GL000051) or (AC5u0009GL000248 and AC5u0009GL001491) | -
L-methionine-R-sulfoxide reductase | Reduced thioredoxin + L-methionine-R-sulfoxide -> H2O + L-Methionine + Oxidized thioredoxin | cytosol | 1.8.4.14, 1.8.4.13, 1.8.4.11 | (AC5u0009GL001491 and AC5u0009GL000913) or (AC5u0009GL001491 and AC5u0009GL000913) | -

Subsystem: Cysteine and methionine metabolism